One subsystem of iCN718 strain model 470.2668, a genome-scale metabolic model of Acinetobacter baumannii strain 470.2668: 1 reaction.

Boundary reactions, cytosol, enters the system: Acyl carrier protein.

Subsystem: Intracellular source/sink